Zeatin biosynthesis in Clostridium kluyveri (strain ATCC 8527 / DSM 555 / NCIMB 10680)
Subsystem of Path2Models BMID000000142017, a genome-scale metabolic model of Clostridium kluyveri (strain ATCC 8527 / DSM 555 / NCIMB 10680). It holds 1 reaction and 1 gene.
The model assigns no subsystems; reactions are grouped by the KEGG pathway of their KEGG reaction, so a group may be only a fragment of its pathway. Arrows are two-way because the pipeline did not curate directions.

1. delta2-isopentenyl-diphosphate:tRNA isopentenyltransferase (MNXR59223_i), EC 2.5.1.75, 2.5.1.8
   Dimethylallyl diphosphate + polynucleotide <=> diphosphate(3-) + tRNA containing 6-isopentenyladenosine  (intracellular)
   Genes: CKL_1576